One subsystem of blankName (bioengtaltech/eciYali5-GEM), a genome-scale metabolic model of Yarrowia lipolytica CLIB122: 24 reactions and 3 genes.

1. glutathione transport
   glutathione [cytoplasm] -> glutathione [vacuole] Closed in the default model.

2. glycogen vacuolar 'transport' via autophagy
   glycogen [cytoplasm] -> glycogen [vacuole] Closed in the default model.

3. glucose transport, vacuolar
   D-glucose [cytoplasm] -> D-glucose [vacuole] Closed in the default model.

4. phosphate transport
   phosphate [cytoplasm] -> phosphate [vacuole] Closed in the default model.

5. trehalose vacuolar transport
   trehalose [cytoplasm] -> trehalose [vacuole] Closed in the default model.

6. water diffusion
   H2O [cytoplasm] -> H2O [vacuole] Closed in the default model.

7. L-asparagine transport
   H+_p+1 [vacuole] + L-asparagine [cytoplasm] -> H+_p+1 [cytoplasm] + L-asparagine [vacuole] Closed in the default model.

8. H+ diffusion
   H+_p+1 [cytoplasm] -> H+_p+1 [vacuole] Closed in the default model.

9. L-aspartate transport
   H+_p+1 [vacuole] + L-asparagine [vacuole] -> H+_p+1 [cytoplasm] + L-asparagine [cytoplasm] Closed in the default model.

10. L-aspartate transport
   H+_p+1 [vacuole] + L-aspartate [vacuole] -> H+_p+1 [cytoplasm] + L-aspartate [cytoplasm] Closed in the default model.

11. L-glutamate transport
   H+_p+1 [vacuole] + L-glutamate [vacuole] -> H+_p+1 [cytoplasm] + L-glutamate [cytoplasm] Closed in the default model.

12. L-glutamine transport
   H+_p+1 [vacuole] + L-glutamine [cytoplasm] -> H+_p+1 [cytoplasm] + L-glutamine [vacuole] Closed in the default model.

13. L-glutamine transport
   H+_p+1 [vacuole] + L-glutamine [vacuole] -> H+_p+1 [cytoplasm] + L-glutamine [cytoplasm] Closed in the default model.

14. L-isoleucine transport
   H+_p+1 [vacuole] + L-isoleucine [cytoplasm] -> H+_p+1 [cytoplasm] + L-isoleucine [vacuole]

15. L-isoleucine transport
   H+_p+1 [vacuole] + L-isoleucine [vacuole] -> H+_p+1 [cytoplasm] + L-isoleucine [cytoplasm] Closed in the default model.

16. L-leucine transport, vacuoluar
   H+_p+1 [vacuole] + L-leucine [cytoplasm] -> H+_p+1 [cytoplasm] + L-leucine [vacuole] Closed in the default model.

17. L-leucine transport, vacuoluar
   H+_p+1 [vacuole] + L-leucine [vacuole] -> H+_p+1 [cytoplasm] + L-leucine [cytoplasm] Closed in the default model.

18. L-tyrosine transport
   H+_p+1 [vacuole] + L-tyrosine [cytoplasm] -> H+_p+1 [cytoplasm] + L-tyrosine [vacuole] Closed in the default model.

19. L-tyrosine transport
   H+_p+1 [vacuole] + L-tyrosine [vacuole] -> H+_p+1 [cytoplasm] + L-tyrosine [cytoplasm] Closed in the default model.

20. putrescine transport
   H+_p+1 [vacuole] + putrescine [cytoplasm] -> H+_p+1 [cytoplasm] + putrescine [vacuole] Closed in the default model.

21. spermidine transport
   H+_p+1 [vacuole] + spermidine [cytoplasm] -> H+_p+1 [cytoplasm] + spermidine [vacuole] Closed in the default model.

22. spermine transport
   H+_p+1 [vacuole] + spermine [cytoplasm] + 54.5189 prot_Q6CDU4 [cytoplasm] -> H+_p+1 [cytoplasm] + spermine [vacuole]
   Genes: YALI0B21142g Closed in the default model.

23. spermine transport
   H+_p+1 [vacuole] + spermine [cytoplasm] + 2.72322 prot_Q6CGW3 [cytoplasm] -> H+_p+1 [cytoplasm] + spermine [vacuole]
   Genes: YALI0A15576g Closed in the default model.

24. spermine transport
   H+_p+1 [vacuole] + spermine [cytoplasm] + 32.0132 prot_Q6C2K7 [cytoplasm] -> H+_p+1 [cytoplasm] + spermine [vacuole]
   Genes: YALI0F07062g Closed in the default model.

Subsystem: Transport, vacuole